Generated by homology with MetaCyc database (JunGeng/Microbiota-D3): ppGpp biosynthesis
Organism: Coprococcus eutactus ATCC 27759
4 reactions and 2 genes.

reaction | equation | compartment | EC | gene rule | PMID
RXN0-6427: guanosine 3'-diphosphate 5'-triphosphate 3'-diphosphatase | pppGpp + H2O -> GTP + diphosphate + H+ | system | 3.1.7.2 | NQ536_RS13125 [WP_004852525.1] | 365225
GDPPYPHOSKIN-RXN: GDP diphosphokinase;GDP pyrophosphokinase | ATP + GDP -> AMP + ppGpp | system | 2.7.6.5 | NQ536_RS13125 [WP_004852525.1] | -
PPGPPSYN-RXN: guanosine-3',5'-bis(diphosphate) 3'-diphosphatase | ppGpp + H2O -> GDP + diphosphate + H+ | system | 3.1.7.2 | NQ536_RS13125 [WP_004852525.1] | -
GDPKIN-RXN: GDP kinase | ATP + GDP -> ADP + GTP | system | 2.7.4.6 | NQ536_RS10410 [WP_004850156.1] | -

Genes: NQ536_RS13125, NQ536_RS10410